C_difficile_630 (cumbof/muODE): L-isoleucine biosynthesis III
Organism: an organism or community that the file does not name
22 reactions and 8 genes.

- H+ + Methyloxaloacetate → CO2 + 2-Oxobutyrate in the cytosol. methyloxaloacetate carboxy-lyase (2-oxobutanoate-forming) (EC 4.1.1.112), encoded by NC_009089_1_24 or NC_009089_1_3114 or NC_009089_1_855.
- 2-Hydroxyethyl-ThPP + 2-Oxobutyrate ⇌ TPP + 2-Aceto-2-hydroxybutanoate in the cytosol. (S)-2-Aceto-2-hydroxybutanoate pyruvate-lyase (carboxylating) (EC 2.2.1.6), encoded by NC_009089_1_1613.
- H+ + Pyruvate + TPP → CO2 + 2-Hydroxyethyl-ThPP in the cytosol. pyruvate:thiamin diphosphate acetaldehydetransferase (decarboxylating) (EC 2.2.1.6), encoded by NC_009089_1_1613 and NC_009089_1_39 and NC_009089_1_40.
- ALCTT + TPP ⇌ Pyruvate + 2-Hydroxyethyl-ThPP in the cytosol. 2-Acetolactate pyruvate-lyase (carboxylating) (EC 2.2.1.6), encoded by NC_009089_1_1613.
- H+ + 2 Pyruvate → CO2 + ALCTT in the cytosol. pyruvate:pyruvate acetaldehydetransferase (decarboxylating) (EC 2.2.1.6), encoded by NC_009089_1_1613.
- H+ + ALCTT + NADPH → NADP + 2,3-Dihydroxy-isovalerate in the cytosol. 2,3-Dihydroxy-3-methylbutanoate:NADP+ oxidoreductase (isomerizing) (EC 1.1.1.86), encoded by NC_009089_1_1612.
- 2,3-Dihydroxy-isovalerate → H2O + 3-Methyl-2-oxobutanoate in the cytosol. 2,3-Dihydroxy-3-methylbutanoate hydro-lyase (EC 4.2.1.9), encoded by NC_009089_1_2090.
- 2-Oxoglutarate + L-Valine ⇌ L-Glutamate + 3-Methyl-2-oxobutanoate in the cytosol. L-Valine:2-oxoglutarate aminotransferase (EC 2.6.1.42), no gene assigned.
- 2-Oxoglutarate + L-Leucine ⇌ L-Glutamate + 4MOP in the cytosol. L-Leucine:2-oxoglutarate aminotransferase (EC 2.6.1.42), no gene assigned.
- 2-Oxoglutarate + L-Isoleucine ⇌ L-Glutamate + 3MOP in the cytosol. L-Isoleucine:2-oxoglutarate aminotransferase (EC 2.6.1.42), no gene assigned.
- NADP + 2,3-Dihydroxy-isovalerate ⇌ H+ + NADPH + 2-Oxo-3-hydroxyisovalerate in the cytosol. (R)-2,3-Dihydroxy-3-methylbutanoate:NADP+ oxidoreductase (isomerizing) (EC 1.1.1.86), encoded by NC_009089_1_1612.
- (2S)-2-hydroxy-2-methyl-3-oxobutanoate ⇌ 2-Oxo-3-hydroxyisovalerate in the cytosol. (S)-2-Acetolactate methylmutase (EC 1.1.1.86), encoded by NC_009089_1_1612.
- H+ + Pyruvate + 2-Oxobutyrate → CO2 + 2-Aceto-2-hydroxybutanoate in the cytosol. pyruvate:2-oxobutanoate acetaldehydetransferase (decarboxylating) (EC 2.2.1.6), encoded by NC_009089_1_1613.
- 2-Aceto-2-hydroxybutanoate ⇌ (R)-3-Hydroxy-3-methyl-2-oxopentanoate in the cytosol. (S)-2-Aceto-2-hydroxybutanoate:NADP+ oxidoreductase (isomerizing) (EC 1.1.1.86), encoded by NC_009089_1_1612.
- NADP + 2,3-Dihydroxy-3-methylvalerate ⇌ H+ + NADPH + (R)-3-Hydroxy-3-methyl-2-oxopentanoate in the cytosol. (R)-2,3-Dihydroxy-3-methylpentanoate:NADP+ oxidoreductase (isomerizing) (EC 1.1.1.86), encoded by NC_009089_1_1612.
- H+ + NADPH + 2-Aceto-2-hydroxybutanoate ⇌ NADP + 2,3-Dihydroxy-3-methylvalerate in the cytosol. ketol-acid reductoisomerase (2-Acetolactate) (EC 1.1.1.86), encoded by NC_009089_1_1612.
- 2,3-Dihydroxy-3-methylvalerate → H2O + 3MOP in the cytosol. (R)-2,3-Dihydroxy-3-methylpentanoate hydro-lyase (EC 4.2.1.9), encoded by NC_009089_1_2090.
- 2,3-Dihydroxy-3-methylvalerate → H2O + (R)-2-Oxo-3-methylpentanoate in the cytosol. dihydroxy-acid dehydratase (2,3-dihydroxy-3-methylpentanoate) (EC 4.2.1.9), encoded by NC_009089_1_2090.
- H+ + 2 Pyruvate → CO2 + (2S)-2-hydroxy-2-methyl-3-oxobutanoate in the cytosol. pyruvate:pyruvate acetaldehydetransferase (decarboxylating) (EC 2.2.1.6), encoded by NC_009089_1_1613.
- NADP + (2R)-2,3-dihydroxy-3-methylbutanoate ⇌ H+ + NADPH + (2S)-2-hydroxy-2-methyl-3-oxobutanoate in the cytosol. (R)-2,3-Dihydroxy-3-methylbutanoate:NADP+ oxidoreductase (isomerizing) (EC 1.1.1.86), encoded by NC_009089_1_1612.
- TPP + (2S)-2-hydroxy-2-methyl-3-oxobutanoate ⇌ Pyruvate + 2-Hydroxyethyl-ThPP in the cytosol. (S)-2-Acetolactate pyruvate-lyase (carboxylating) (EC 2.2.1.6), encoded by NC_009089_1_1613.
- (2R)-2,3-dihydroxy-3-methylbutanoate → H2O + 3-Methyl-2-oxobutanoate in the cytosol. (R)-2,3-Dihydroxy-3-methylbutanoate hydro-lyase (EC 4.2.1.9), encoded by NC_009089_1_2090.